Mixed acid fermentation in an organism or community that the file does not name
Subsystem of iLME620 (saranicolesousa/Project), a genome-scale metabolic model of an organism or community that the file does not name. It holds 4 reactions.

- NAD+ + L-Malate <=> H+ + NADH + Oxaloacetate in the unknownCompartment1. malate dehydrogenase (EC 1.1.1.37), no gene assigned.
- Phosphoenolpyruvate + Bicarbonate => Phosphate + Oxaloacetate in the unknownCompartment1. phosphoenolpyruvate carboxylase (EC 4.1.1.31), no gene assigned.
- L-Malate => H2O + Fumarate in the unknownCompartment1. fumarase (EC 4.2.1.2), no gene assigned. Closed in the default model.
- Menaquinol 7 + Fumarate => Menaquinone 7 + Succinate in the unknownCompartment1. fumarate reductase, flavoprotein subunit (EC 1.3.5.4), no gene assigned.